De Novo Triacylglycerol Biosynthesis TG(20:2(11Z,14Z)/20:5(5Z,8Z,11Z,14Z,17Z)/20:2(11Z,14Z)) (SMP0160345)

Organism: Bos taurus
Category: Metabolite Pathway / Metabolic
Propagated by homology from SMP0034738

Summary
A triglyceride (TG, triacylglycerol, TAG, or triacylglyceride) is an ester derived from glycerol and three fatty acids. Triglycerides are the main constituents of body fat in humans and other animals, as well as vegetable fat. They are also present in the blood to enable the bidirectional transference of adipose fat and blood glucose from the liver, and are a major component of human skin oils. (Wikipedia) De novo biosynthesis of triglycerides is also known as the phosphatidic acid pathway, and it is mainly associated with the liver and adipose tissue. All membrane-localized enzymes are coloured dark green in the image. First, dihydroxyacetone phosphate (or glycerone phosphate) from glycolysis is used by the cytosolic enzyme glycerol-3-phosphate dehydrogenase [NAD(+)] to synthesize sn-glycerol 3-phosphate. Second, the mitochondrial outer membrane enzyme glycerol-3-phosphate acyltransferase esterifies an acyl-group to the sn-1 position of sn-glycerol 3-phosphate to form 1-acyl-sn-glycerol 3-phosphate (lysophosphatidic acid or LPA). The next three steps are localized to the endoplasmic reticulum membrane. The enzyme 1-acyl-sn-glycerol-3-phosphate acyltransferase converts LPA into phosphatidic acid (1,2-diacyl-sn-glycerol 3-phosphate) by esterifying an acyl-group to the sn-2 position of the glycerol backbone. Next, magnesium-dependent phosphatidate phosphatase catalyzes the conversion of phosphatidic acid into diacylglycerol. Last, the enzyme diacylglycerol O-acyltransferase synthesizes triacylglycerol from diacylglycerol and a fatty acyl-CoA.

Proteins
Glycerol-3-phosphate dehydrogenase [NAD(+)], cytoplasmic (GPD1, Q5EA88)

Metabolites
Coenzyme A; DG(20:2(11Z,14Z)/20:5(5Z,8Z,11Z,14Z,17Z)/0:0); Dihydroxyacetone phosphate; Eicosadienoyl-CoA; Eicosapentaenoyl-CoA; Glycerol 3-phosphate; Hydrogen Ion; LysoPA(20:2(11Z,14Z)/0:0); NAD; NADH; PA(20:2(11Z,14Z)/20:5(5Z,8Z,11Z,14Z,17Z)); Phosphate; TG(20:2(11Z,14Z)/20:5(5Z,8Z,11Z,14Z,17Z)/20:2(11Z,14Z)); Water

Reactions among these elements
1. Dihydroxyacetone phosphate + NADH => Glycerol 3-phosphate + NAD; catalyst: Glycerol-3-phosphate dehydrogenase [NAD(+)], cytoplasmic (GPD1)
2. Eicosadienoyl-CoA + Glycerol 3-phosphate => Coenzyme A + LysoPA(20:2(11Z,14Z)/0:0); catalyst: Glycerol-3-phosphate acyltransferase (GNPAT)
3. LysoPA(20:2(11Z,14Z)/0:0) + Eicosapentaenoyl-CoA => Coenzyme A + PA(20:2(11Z,14Z)/20:5(5Z,8Z,11Z,14Z,17Z)); catalyst: 1-Acyl-sn-glycerol-3-phosphate acyltransferase (AGPAT1)
4. PA(20:2(11Z,14Z)/20:5(5Z,8Z,11Z,14Z,17Z)) + Water => DG(20:2(11Z,14Z)/20:5(5Z,8Z,11Z,14Z,17Z)/0:0) + Phosphate; catalyst: Phosphatidate phosphatase
5. DG(20:2(11Z,14Z)/20:5(5Z,8Z,11Z,14Z,17Z)/0:0) + Eicosadienoyl-CoA => TG(20:2(11Z,14Z)/20:5(5Z,8Z,11Z,14Z,17Z)/20:2(11Z,14Z)) + Coenzyme A; catalyst: Diacylglycerol O-acyltransferase

References
PMID 16305752, PMID 16276094, PMID 11860120, PMID 19393038, PMID 11827942, PMID 12077321